A KEGG organism pathway
Organism: Mesorhizobium sp. NBSH29
Derived from the reference map by orthology, which does not show that the pathway is active here.
Only part of this genome's gene assignments is listed here.

Reactions
- 4-Maleylacetoacetate <=> 4-Fumarylacetoacetate (R03181, EC 5.2.1.2). Catalysed by maleylacetoacetate isomerase: maiA (GA830_15745).
- Acrylonitrile => Acrylamide. Acrylamide <=> Acrylonitrile + H2O (R05379, EC 4.2.1.84). Catalysed by nitrile hydratase subunit alpha: nthA (GA830_16375); nitrile hydratase subunit beta: nthB (GA830_16370).
- Phenylacetonitrile => 2-Phenylacetamide. Phenylacetonitrile + H2O <=> 2-Phenylacetamide (R07854, EC 4.2.1.84). Catalysed by nitrile hydratase subunit alpha: nthA; nitrile hydratase subunit beta: nthB.

The pathway described above: Styrene degradation - Mesorhizobium sp. NBSH29
KEGG pathway mesn00643
Class: Metabolism > Xenobiotics biodegradation and metabolism
